AGORA2 Escherichia coli 4 1 47FAA: Purine catabolism
Organism: Escherichia coli 4 1 47FAA
15 reactions and 19 genes.

1. 5aizc decarboxylase, EC 4.1.1.21
   5-amino-1-(5-phospho-D-ribosyl)imidazole-4-carboxylate + proton => 5-amino-1-(5-phospho-D-ribosyl)imidazole + Carbon dioxide  (cytosol)
   Genes: (HMPREF0986_00306 and HMPREF0986_00305) or HMPREF0986_00305 or HMPREF0986_00306
   MetaNetX MNXR81638

2. Adenosine Deaminase, EC 3.5.4.4
   Adenosine + Water + proton => Inosine + Ammonium  (cytosol)
   Genes: HMPREF0986_02382
   Rhea 24411; KEGG R01560; MetaNetX MNXR95432

3. Purine-Nucleoside Phosphorylase (Inosine), EC 2.4.2.1, 2.4.2.15
   Inosine + hydrogenphosphate <=> Hypoxanthine + alpha-D-Ribose 1-phosphate  (cytosol)
   Genes: HMPREF0986_02643
   Rhea 27649; KEGG R01863; MetaNetX MNXR103347

4. Purine-Nucleoside Phosphorylase (Deoxyinosine), EC 2.4.2.1, 2.4.2.4
   Deoxyinosine + hydrogenphosphate <=> 2-Deoxy-D-ribose 1-phosphate + Hypoxanthine  (cytosol)
   Genes: HMPREF0986_02643
   Rhea 27753; KEGG R02748; MetaNetX MNXR103348

5. Purine-Nucleoside Phosphorylase (Deoxyadenosine), EC 2.4.2.1
   2-deoxyadenosine + hydrogenphosphate <=> 2-Deoxy-D-ribose 1-phosphate + Adenine  (cytosol)
   Genes: HMPREF0986_02643
   Rhea 27745; KEGG R02557; MetaNetX MNXR103344

6. Purine-Nucleoside Phosphorylase (Deoxyguanosine), EC 2.4.2.1, 2.4.2.4
   Deoxyguanosine + hydrogenphosphate <=> 2-Deoxy-D-ribose 1-phosphate + Guanine  (cytosol)
   Genes: HMPREF0986_02643
   Rhea 27741; KEGG R01969; MetaNetX MNXR103346

7. Guanine Deaminase, EC 3.5.4.3
   Guanine + Water + proton => Ammonium + Xanthine  (cytosol)
   Genes: HMPREF0986_01408
   Rhea 14668; KEGG R01676; MetaNetX MNXR100464

8. Xanthine phosphoribosyltransferase, reversible, EC 2.4.2.22, 2.4.2.8
   Diphosphate + Xanthosine 5-phosphate <=> 5-Phospho-alpha-D-ribose 1-diphosphate + Xanthine  (cytosol)
   Genes: HMPREF0986_02792 or HMPREF0986_00029
   MetaNetX MNXR70076

9. Xanthine:NAD+ Oxidoreductase, EC 1.17.1.4
   Water + Nicotinamide adenine dinucleotide + Xanthine => proton + Nicotinamide adenine dinucleotide - reduced + Urate  (cytosol)
   Genes: (HMPREF0986_00042 or HMPREF0986_00041) or (HMPREF0986_01392 and HMPREF0986_01393 and HMPREF0986_01391)
   MetaNetX MNXR5348

10. Purine-Nucleoside Phosphorylase (Guanosine), EC 2.4.2.1, 2.4.2.15
   Guanosine + hydrogenphosphate <=> Guanine + alpha-D-Ribose 1-phosphate  (cytosol)
   Genes: HMPREF0986_02643
   Rhea 13236; KEGG R02147; MetaNetX MNXR103345

11. adenosine hydrolase, EC 3.2.2.8
   Adenosine + Water => Adenine + D-ribose  (cytosol)
   Genes: HMPREF0986_02695 or HMPREF0986_03879
   MetaNetX MNXR68287

12. allantoinase, EC 3.5.2.5
   Allantoin + Water => allantoate + proton  (cytosol)
   Genes: HMPREF0986_00293
   MetaNetX MNXR81659

13. 5-Nucleotidase (IMP), EC 3.1.3.5, 3.1.3.99
   Water + IMP => Inosine + hydrogenphosphate  (cytosol)
   Genes: HMPREF0986_00253 or HMPREF0986_04320 or HMPREF0986_00254
   Rhea 27721; KEGG R01126; MetaNetX MNXR102030

14. ureidoglycolate dehydrogenase, EC 1.1.1.154
   Nicotinamide adenine dinucleotide + (-)-Ureidoglycolate => proton + Nicotinamide adenine dinucleotide - reduced + Oxalureate  (cytosol)
   Genes: HMPREF0986_00300
   MetaNetX MNXR5296

15. (S)-urdglyc[c]:nad[c]P+ oxidoreductase, EC 1.1.1.154
   Nicotinamide adenine dinucleotide phosphate + (-)-Ureidoglycolate <=> proton + Nicotinamide adenine dinucleotide phosphate - reduced + Oxalureate  (cytosol)
   Genes: HMPREF0986_00300
   MetaNetX MNXR6856

Genes: HMPREF0986_00306, HMPREF0986_00305, HMPREF0986_02382, HMPREF0986_02695, HMPREF0986_03879, HMPREF0986_00293, HMPREF0986_01408, HMPREF0986_00253, HMPREF0986_04320, HMPREF0986_00254, HMPREF0986_02643, HMPREF0986_00300, HMPREF0986_02792, HMPREF0986_00029, HMPREF0986_00042, HMPREF0986_00041, HMPREF0986_01392, HMPREF0986_01393, HMPREF0986_01391